Path2Models BMID000000140428: Tropane, piperidine and pyridine alkaloid biosynthesis
Organism: Brucella melitensis biotype 1 (strain 16M / ATCC 23456 / NCTC 10094)
3 reactions and 6 genes.
The model assigns no subsystems; reactions are grouped by the KEGG pathway of their KEGG reaction, so a group may be only a fragment of its pathway. Arrows are two-way because the pipeline did not curate directions.

1. L-Phenylalanine:2-oxoglutarate aminotransferase (MNXR32168_i), EC 2.6.1.1, 2.6.1.24, 2.6.1.42, 2.6.1.5, 2.6.1.57, 2.6.1.58, 2.6.1.60, 2.6.1.7, 2.6.1.9
   2-oxoglutarate + L-phenylalanine <=> keto-phenylpyruvate + L-glutamate  (intracellular)
   Genes: hisC or BMEI1308 or BMEI1309 or BME_RS02590

2. L-phenylalanine:pyruvate aminotransferase (MNXR8072_i), EC 2.6.1.58
   pyruvate + L-phenylalanine <=> keto-phenylpyruvate + L-alanine zwitterion  (intracellular)
   Genes: hisC or BME_RS02590 or BMEI1308 or BMEI1309

3. putrescine:putrescine 4-aminobutyltransferase (ammonia-forming) (MNXR3050_i), EC 2.5.1.44
   NH4(+) + sym-homospermidinium(3+) <=> 2 putrescine  (intracellular)
   Genes: BMEII0015 or BMEII0016

Genes: hisC, BMEI1308, BMEI1309, BME_RS02590, BMEII0015, BMEII0016